Histidine metabolism in Limosilactobacillus fermentum
Subsystem of Lactobacillus fermentum strain UCO-979C (Tjmoutinho/Lactobacillus), a genome-scale metabolic model of Limosilactobacillus fermentum. It holds 15 reactions and 22 genes.
The model file names no subsystems; reactions are grouped by the subsystem or pathway that their identifiers have in BiGG, VMH, KEGG or MetaCyc, so a group may be only a fragment of its pathway.

1. 5-Amino-2-oxopentanoate:2-oxoglutarate aminotransferase, EC 2.6.1.9
   2-Oxoglutarate + L-histidinol-phosphate <=> L-Glutamate + imidazole acetol-phosphate  (cytosol)
   Genes: 1613__SBML_DOT#SBML_DOT__peg_._831

2. N-Formimino-L-glutamate formiminohydrolase, EC 3.5.3.8
   L-Glutamate + Formamide => H2O + N-Formimino-L-glutamate  (cytosol)
   Genes: 1613__SBML_DOT#SBML_DOT__peg_._1792

3. 5-Formiminotetrahydrofolate:L-glutamate N-formiminotransferase, EC 2.1.2.5
   L-Glutamate + 5-Formiminotetrahydrofolate <=> Tetrahydrofolate + N-Formimino-L-glutamate  (cytosol)
   Genes: 1613__SBML_DOT#SBML_DOT__peg_._141

4. 1-(5-phospho-D-ribosyl)-ATP:diphosphate phospho-alpha-D-ribosyl-transferase, EC 2.4.2.17
   ATP + PRPP => PPi + H+ + Phosphoribosyl-ATP  (cytosol)
   Genes: 1613__SBML_DOT#SBML_DOT__peg_._818

5. Phosphoribosyl-ATP pyrophosphohydrolase, EC 3.6.1.31
   H2O + Phosphoribosyl-ATP => PPi + 2 H+ + Phosphoribosyl-AMP  (cytosol)
   Genes: 1613__SBML_DOT#SBML_DOT__peg_._829 and 1613__SBML_DOT#SBML_DOT__peg_._830

6. 1-(5-phospho-D-ribosyl)-AMP 1,6-hydrolase, EC 3.5.4.19
   H2O + Phosphoribosyl-AMP <=> phosphoribosylformiminoaicar-phosphate  (cytosol)
   Genes: 1613__SBML_DOT#SBML_DOT__peg_._829 and 1613__SBML_DOT#SBML_DOT__peg_._830

7. N-(5'-Phospho-D-ribosylformimino)-5-amino-1- (5''-phospho-D-ribosyl)-4-imidazolecarboxamide ketol-isomerase, EC 5.3.1.16
   H+ + phosphoribosylformiminoaicar-phosphate <=> phosphoribulosylformimino-AICAR-phosphate  (cytosol)
   Genes: 1613__SBML_DOT#SBML_DOT__peg_._825 or 1613__SBML_DOT#SBML_DOT__peg_._826

8. Imidazole-glycerol-3-phosphate synthase, EC 2.4.2.-, 4.1.3.-, 4.3.2.10
   L-Glutamine + phosphoribulosylformimino-AICAR-phosphate => L-Glutamate + 2 H+ + D-erythro-imidazol-glycerol-phosphate + AICAR  (cytosol)
   Genes: 1613__SBML_DOT#SBML_DOT__peg_._814 or 1613__SBML_DOT#SBML_DOT__peg_._815 or 1613__SBML_DOT#SBML_DOT__peg_._816 or 1613__SBML_DOT#SBML_DOT__peg_._827 or 1613__SBML_DOT#SBML_DOT__peg_._828

9. D-erythro-1-(Imidazol-4-yl)glycerol 3-phosphate hydro-lyase, EC 4.2.1.19
   D-erythro-imidazol-glycerol-phosphate => H2O + imidazole acetol-phosphate  (cytosol)
   Genes: 1613__SBML_DOT#SBML_DOT__peg_._823 or 1613__SBML_DOT#SBML_DOT__peg_._1269

10. L-Histidinol-phosphate phosphohydrolase, EC 3.1.3.15
   H2O + L-histidinol-phosphate => Phosphate + L-Histidinol  (cytosol)
   Genes: 1613__SBML_DOT#SBML_DOT__peg_._817

11. L-Histidinol:NAD+ oxidoreductase, EC 1.1.1.23
   NAD + L-Histidinol <=> NADH + H+ + L-Histidinal  (cytosol)
   Genes: (1613__SBML_DOT#SBML_DOT__peg_._820 or 1613__SBML_DOT#SBML_DOT__peg_._821 or 1613__SBML_DOT#SBML_DOT__peg_._822) or (1613__SBML_DOT#SBML_DOT__peg_._820 or 1613__SBML_DOT#SBML_DOT__peg_._821 or 1613__SBML_DOT#SBML_DOT__peg_._822)

12. L-Histidinal:NAD+ oxidoreductase, EC 1.1.1.23
   H2O + NAD + L-Histidinal => NADH + 2 H+ + L-Histidine  (cytosol)
   Genes: (1613__SBML_DOT#SBML_DOT__peg_._820 or 1613__SBML_DOT#SBML_DOT__peg_._821 or 1613__SBML_DOT#SBML_DOT__peg_._822) or (1613__SBML_DOT#SBML_DOT__peg_._820 or 1613__SBML_DOT#SBML_DOT__peg_._821 or 1613__SBML_DOT#SBML_DOT__peg_._822)

13. beta-Alanyl-N(pai)-methyl-L-histidine hydrolase, EC 3.4.13.20, 3.4.13.5
   H2O + Anserine <=> beta-Alanine + 1-Methylhistidine  (cytosol)
   Genes: 1613__SBML_DOT#SBML_DOT__peg_._1930

14. 4-imidazolone-5-propanoate amidohydrolase, EC 3.5.2.7
   H2O + H+ + 4-Imidazolone-5-propanoate => N-Formimino-L-glutamate  (cytosol)
   Genes: 1613__SBML_DOT#SBML_DOT__peg_._1669

15. N-Formyl-L-aspartate amidohydrolase, EC 3.5.1.15, 3.5.1.8
   H2O + N-Formyl-L-aspartate <=> L-Aspartate + Formate  (cytosol)
   Genes: 1613__SBML_DOT#SBML_DOT__peg_._861

Genes: 1613__SBML_DOT#SBML_DOT__peg_._831, 1613__SBML_DOT#SBML_DOT__peg_._818, 1613__SBML_DOT#SBML_DOT__peg_._817, 1613__SBML_DOT#SBML_DOT__peg_._820, 1613__SBML_DOT#SBML_DOT__peg_._821, 1613__SBML_DOT#SBML_DOT__peg_._822, 1613__SBML_DOT#SBML_DOT__peg_._829, 1613__SBML_DOT#SBML_DOT__peg_._830, 1613__SBML_DOT#SBML_DOT__peg_._1930, 1613__SBML_DOT#SBML_DOT__peg_._825, 1613__SBML_DOT#SBML_DOT__peg_._826, 1613__SBML_DOT#SBML_DOT__peg_._1669, 1613__SBML_DOT#SBML_DOT__peg_._861, 1613__SBML_DOT#SBML_DOT__peg_._814, 1613__SBML_DOT#SBML_DOT__peg_._815, 1613__SBML_DOT#SBML_DOT__peg_._816, 1613__SBML_DOT#SBML_DOT__peg_._827, 1613__SBML_DOT#SBML_DOT__peg_._828, 1613__SBML_DOT#SBML_DOT__peg_._1792, 1613__SBML_DOT#SBML_DOT__peg_._823, 1613__SBML_DOT#SBML_DOT__peg_._1269, 1613__SBML_DOT#SBML_DOT__peg_._141